Reactions with no subsystem in Leptospira biflexa serovar Patoc (strain Patoc 1 / Ames)
Subsystem of Path2Models BMID000000141682, a genome-scale metabolic model of Leptospira biflexa serovar Patoc (strain Patoc 1 / Ames). It holds 13 reactions and 30 genes.

1. succinate:acceptor oxidoreductase, EC 1.3.99.1
   AH2 + fumarate(2-) <=> succinate(2-) + an oxidized electron acceptor  (intracellular)
   Genes: LBF_1645 or LBF_1646 or LBF_1647 or LBF_3026

2. O3-acetyl-L-serine:thiosulfate 2-amino-2-carboxyethyltransferase (reducing, L-cysteine-forming), EC 2.5.1.47, 2.5.1.49, 4.2.99.8
   H(+) + thioredoxin + trioxidosulfanidosulfate(1-) + O-acetyl-L-serine zwitterion <=> thioredoxin disulfide + acetate + L-cysteine zwitterion + HSO(3)(-)  (intracellular)
   Genes: LBF_1121 or LBF_1578 or LBF_2980 or LBF_1542

3. citrate oxaloacetate-lyase (forming acetate from the pro-S carboxymethyl group of citrate), EC 4.1.3.6
   citrate <=> acetate + oxaloacetate  (intracellular)
   Genes: LBF_2364 or LBF_1009 or LBF_2610

4. 2-Propyn-1-al:NAD+ oxidoreductase, EC 1.2.1.3
   H2O + prop-2-ynal + NAD(+) <=> 2 H(+) + NADH(2-) + propynoate  (intracellular)
   Genes: LBF_2843

5. pyruvate:NAD+ 2-oxidoreductase (CoA-acetylating), EC 1.2.1.-, 1.2.1.51, 1.2.4.1, 1.8.1.4, 2.3.1.12
   CoA + pyruvate + NAD(+) <=> NADH(2-) + CO(2) + acetyl-CoA(4-)  (intracellular)
   Genes: LBF_1023 or LBF_1505 or LBF_1506 or LBF_1848 or LBF_2820

6. 2-Oxoglutarate dehydrogenase complex, EC 1.2.1.52, 1.2.4.2, 1.8.1.4, 2.3.1.61
   CoA + 2-oxoglutarate + NAD(+) <=> NADH(2-) + CO(2) + succinyl-CoA(5-)  (intracellular)
   Genes: LBF_1022 or LBF_1023 or LBF_1024 or LBF_1848 or LBF_2820

7. 2-oxoglutarate:[dihydrolipoyllysine-residue succinyltransferase]-lipoyllysine 2-oxidoreductase (decarboxylating, acceptor-succinylating), EC 1.2.4.2
   2 H(+) + 2-oxoglutarate + Enzyme N6-(lipoyl)lysine <=> CO(2) + [Dihydrolipoyllysine-residue succinyltransferase] S-succinyldihydrolipoyllysine  (intracellular)
   Genes: LBF_1022 or LBF_1023 or LBF_1024 or LBF_1848 or LBF_2820

8. RXN-13158.c, EC 1.1.1.85
   NAD(+) + (2R,3S)-3-isopropylmalate(2-) <=> NADH(2-) + CO(2) + 4-methyl-2-oxopentanoate  (intracellular)
   Genes: LBF_2251

9. 2-Acetolactate pyruvate-lyase (carboxylating), EC 2.2.1.6
   pyruvate + 2-Hydroxyethyl-ThPP <=> H(+) + 2-acetyllactate + Thiamine diphosphate  (intracellular)
   Genes: LBF_0583 or LBF_0766 or LBF_2291 or LBF_2292

10. methanol:hydrogen-peroxide oxidoreductase, EC 1.11.1.21, 1.11.1.6, 1.11.1.7
   2 H2O + formaldehyde <=> methanol + hydrogen peroxide  (intracellular)
   Genes: LBF_2421

11. citrate hydroxymutase, EC 4.2.1.3
   isocitrate(3-) <=> citrate  (intracellular)
   Genes: LBF_4237

12. 3-isopropylmalate dehydratase, EC 4.2.1.33
   (2S)-2-isopropylmalate(2-) <=> (2R,3S)-3-isopropylmalate(2-)  (intracellular)
   Genes: LBF_1180 or LBF_1575 or LBF_1181 or LBF_1576

13. BIOMASS_REACTION
   glycine + L-tyrosine zwitterion + L-aspartate(1-) + L-lysinium(1+) + L-threonine zwitterion + L-isoleucine zwitterion + L-leucine zwitterion + L-valine zwitterion + L-argininium(1+) + L-asparagine zwitterion + glutamate(1-) + L-glutamine zwitterion + L-proline + L-histidine zwitterion + L-alanine zwitterion + L-serine + L-cysteine zwitterion + L-methionine zwitterion + L-phenylalanine + L-tryptophan zwitterion + AMP + GMP(3-) + CMP + UMP(2-) + dAMP + dGMP(2-) + dCMP(2-) + dTMP + glycogen + ATP => ADP + phosphate + biomass  (biomass)

Genes: LBF_1645, LBF_1646, LBF_1647, LBF_3026, LBF_2364, LBF_1009, LBF_2610, LBF_1121, LBF_1578, LBF_2980, LBF_1542, LBF_2843, LBF_0583, LBF_0766, LBF_2291, LBF_2292, LBF_2421, LBF_4237, LBF_1023, LBF_1505, LBF_1506, LBF_1848, LBF_2820, LBF_1022, LBF_1024, LBF_2251, LBF_1180, LBF_1575, LBF_1181, LBF_1576